One subsystem of EMBL GEMs Fournierella massiliensis AM2, a genome-scale metabolic model of Fournierella massiliensis AM2: 3 reactions and 2 genes.
The model file names no subsystems; reactions are grouped by the subsystem or pathway that their identifiers have in BiGG, VMH, KEGG or MetaCyc, so a group may be only a fragment of its pathway.

1. 3  nucleotidase  3  AMP, EC 3.1.3.6
   H2O + 3'-AMP => Adenosine + Phosphate  (cytosol)
   Genes: WP_058965086.1

2. 3  nucleotidase  guanosine 3  phosphate, EC 3.1.3.6
   H2O + 3'-GMP => Guanosine + Phosphate  (cytosol)
   Genes: WP_058965086.1

3. Phosphoribosylaminoimidazole synthetase, EC 6.3.3.1
   ATP + 2-(Formamido)-N1-(5-phospho-D-ribosyl)acetamidine => ADP + 5-amino-1-(5-phospho-D-ribosyl)imidazole + H+ + Phosphate  (cytosol)
   Genes: WP_058962836.1

Subsystem: Nucleotides and nucleic acids